De Novo Triacylglycerol Biosynthesis TG(18:3(6Z,9Z,12Z)/22:6(4Z,7Z,10Z,13Z,16Z,19Z)/22:6(4Z,7Z,10Z,13Z,16Z,19Z)) (SMP0075815, PW076831)

Organism: Bos taurus
Category: Metabolic
Propagated by homology from PW025595

Summary:
A triglyceride (TG, triacylglycerol, TAG, or triacylglyceride) is an ester derived from glycerol and three fatty acids. Triglycerides are the main constituents of body fat in humans and other animals, as well as vegetable fat. They are also present in the blood to enable the bidirectional transference of adipose fat and blood glucose from the liver, and are a major component of human skin oils (Wikipedia). De novo biosynthesis of triglycerides is also known as the phosphatidic acid pathway, and it is mainly associated with the liver and adipose tissue. All membrane-localized enzymes are coloured dark green in the image. First, dihydroxyacetone phosphate (or glycerone phosphate) from glycolysis is used by the cytosolic enzyme glycerol-3-phosphate dehydrogenase [NAD(+)] to synthesize sn-glycerol 3-phosphate. Second, the mitochondrial outer membrane enzyme glycerol-3-phosphate acyltransferase esterifies an acyl-group to the sn-1 position of sn-glycerol 3-phosphate to form 1-acyl-sn-glycerol 3-phosphate (lysophosphatidic acid or LPA). The next three steps are localized to the endoplasmic reticulum membrane. The enzyme 1-acyl-sn-glycerol-3-phosphate acyltransferase converts LPA into phosphatidic acid (1,2-diacyl-sn-glycerol 3-phosphate) by esterifying an acyl-group to the sn-2 position of the glycerol backbone. Next, magnesium-dependent phosphatidate phosphatase catalyzes the conversion of phosphatidic acid into diacylglycerol. Last, the enzyme diacylglycerol O-acyltransferase synthesizes triacylglycerol from diacylglycerol and a fatty acyl-CoA.

Proteins:
Glycerol-3-phosphate dehydrogenase [NAD(+)], cytoplasmic (GPD1, Q5EA88); Dihydroxyacetone phosphate acyltransferase (GNPAT, A4IF87); Lipin 1 (LPIN1, E1BPE8); Diacylglycerol O-acyltransferase 1 (DGAT1, Q8MK44); 1-acyl-sn-glycerol-3-phosphate acyltransferase alpha (AGPAT1, Q95JH2)

Metabolites:
Coenzyme A; DG(18:3(6Z,9Z,12Z)/22:6(4Z,7Z,10Z,13Z,16Z,19Z)/0:0); Dihydroxyacetone phosphate; Docosahexaenoyl-CoA; Glycerol 3-phosphate; Hydrogen Ion; LPA(18:3(6Z,9Z,12Z)/0:0); NAD; NADH; PA(18:3(6Z,9Z,12Z)/22:6(4Z,7Z,10Z,13Z,16Z,19Z)); Phosphate; TG(18:3(6Z,9Z,12Z)/22:6(4Z,7Z,10Z,13Z,16Z,19Z)/22:6(4Z,7Z,10Z,13Z,16Z,19Z)); Water; gamma-Linolenoyl-CoA

Reactions:
1. NADH + Dihydroxyacetone phosphate + Hydrogen Ion => NAD + Glycerol 3-phosphate; enzyme: Glycerol-3-phosphate dehydrogenase [NAD(+)], cytoplasmic (GPD1)
2. gamma-Linolenoyl-CoA + Glycerol 3-phosphate => Coenzyme A + LPA(18:3(6Z,9Z,12Z)/0:0); enzyme: Dihydroxyacetone phosphate acyltransferase (GNPAT)
3. Transport: LPA(18:3(6Z,9Z,12Z)/0:0) [Mitochondrial Outer Membrane] => LPA(18:3(6Z,9Z,12Z)/0:0) [Endoplasmic Reticulum Membrane]
4. Docosahexaenoyl-CoA + LPA(18:3(6Z,9Z,12Z)/0:0) => Coenzyme A + PA(18:3(6Z,9Z,12Z)/22:6(4Z,7Z,10Z,13Z,16Z,19Z)); enzyme: 1-acyl-sn-glycerol-3-phosphate acyltransferase alpha (AGPAT1)
5. Water + PA(18:3(6Z,9Z,12Z)/22:6(4Z,7Z,10Z,13Z,16Z,19Z)) => DG(18:3(6Z,9Z,12Z)/22:6(4Z,7Z,10Z,13Z,16Z,19Z)/0:0) + Phosphate; enzyme: Lipin 1 (LPIN1)
6. DG(18:3(6Z,9Z,12Z)/22:6(4Z,7Z,10Z,13Z,16Z,19Z)/0:0) + Docosahexaenoyl-CoA => Coenzyme A + TG(18:3(6Z,9Z,12Z)/22:6(4Z,7Z,10Z,13Z,16Z,19Z)/22:6(4Z,7Z,10Z,13Z,16Z,19Z)); enzyme: Diacylglycerol O-acyltransferase 1 (DGAT1)

Linked pathways:
Glycolysis via Dihydroxyacetone phosphate

References:
PMID 8944226